One subsystem of Rectum.out.p_ctg.gfa.seq.fa.len.circular.fa.121 (ParkinsonLab/ChickenGIT_modeling), a genome-scale metabolic model of an organism or community that the file does not name: 4 reactions and 3 genes.

- NAD + CoA + Acetaldehyde ⇌ H+ + NADH + Acetyl-CoA in the cytosol. acetaldehyde:NAD+ oxidoreductase (CoA-acetylating) (EC 1.2.1.10), encoded by Rectum_out_p_ctg_gfa_seq_fa_len_circular_1647818_1650379.
- Ribose 1-phosphate ⇌ ribose-5-phosphate in the cytosol. D-Ribose 1,5-phosphomutase (EC 5.4.2.2, 2.7.5.1), encoded by Rectum_out_p_ctg_gfa_seq_fa_len_circular_1361010_1359448.
- NAD + CoA + Butanal ⇌ H+ + NADH + Butyryl-CoA in the cytosol. butanal:NAD+ oxidoreductase (CoA-acylating) (EC 1.2.1.57), encoded by Rectum_out_p_ctg_gfa_seq_fa_len_circular_1647788_1650367.
- Ribose 1-phosphate ⇌ alpha-D-Ribose 5-phosphate in the cytosol. D-Ribose 1,5-phosphomutase (EC 5.4.2.2, 2.7.5.1), encoded by Rectum_out_p_ctg_gfa_seq_fa_len_circular_1361010_1359448.

Genes: Rectum_out_p_ctg_gfa_seq_fa_len_circular_1647818_1650379, Rectum_out_p_ctg_gfa_seq_fa_len_circular_1361010_1359448, Rectum_out_p_ctg_gfa_seq_fa_len_circular_1647788_1650367

Subsystem: 2'-deoxy-alpha-D-ribose 1-phosphate degradation